One subsystem of Path2Models BMID000000141281, a genome-scale metabolic model of Lactococcus garvieae (strain ATCC 49156 / DSM 6783 / NCIMB 13208 / YT-3): 44 reactions and 14 genes.
The model assigns no subsystems; reactions are grouped by the KEGG pathway of their KEGG reaction, so a group may be only a fragment of its pathway. Arrows are two-way because the pipeline did not curate directions.

- H(+) + NADH(2-) + (2E)-Octadecenoyl-[acp] ⇌ Octadecanoyl-[acyl-carrier protein] + NAD(+) in the intracellular. R07765 (EC 1.3.1.93), encoded by LCGT_1579. KEGG R07765.
- H(+) + NADH(2-) + trans-Hexadec-2-enoyl-[acp] ⇌ NAD(+) + palmitoyl-[acyl-carrier protein] in the intracellular. Hexadecanoyl-[acyl-carrier protein]:malonyl-CoA C-acyltransferase(decarboxylating, oxoacyl- and enoyl-reducing) (EC 1.3.1.9, 2.3.1.86), encoded by LCGT_1579. KEGG R04969.
- CO(2) + 3-Oxostearoyl-[acp] + holo-[acyl-carrier protein] ⇌ carboxyacetyl-[acyl-carrier protein] + palmitoyl-[acyl-carrier protein] in the intracellular. R07762 (EC 2.3.1.179, 2.3.1.199, 2.3.1.41), encoded by LCGT_0517. KEGG R07762.
- H(+) + trans-Hexadec-2-enoyl-[acp] + NADPH ⇌ NADP(+) + palmitoyl-[acyl-carrier protein] in the intracellular. Hexadecanoyl-[acyl-carrier protein:malonyl-CoA C-acyltransferase(decarboxylating, oxoacyl- and enoyl-reducing and thioester-hydrolysing) (EC 1.3.1.10, 2.3.1.85), encoded by LCGT_1579. KEGG R04970.
- H(+) + 3-Oxostearoyl-[acp] + NADPH ⇌ 3-Hydroxyoctadecanoyl-[acp] + NADP(+) in the intracellular. R07763 (EC 1.1.1.100), encoded by LCGT_0516 or LCGT_0530 or LCGT_1223. KEGG R07763.
- H2O + (2E)-Octadecenoyl-[acp] ⇌ 3-Hydroxyoctadecanoyl-[acp] in the intracellular. R07764 (EC 4.2.1.134), encoded by LCGT_0519 or LCGT_1581. KEGG R07764.
- H(+) + 3-oxopalmitoyl-[acyl-carrier protein] + NADPH ⇌ (3R)-3-Hydroxypalmitoyl-[acyl-carrier protein] + NADP(+) in the intracellular. (3R)-3-Hydroxypalmitoyl-[acyl-carrier-protein]:NADP+ oxidoreductase (EC 1.1.1.100, 2.3.1.85, 2.3.1.86), encoded by LCGT_0516 or LCGT_0530 or LCGT_1223. KEGG R04543.
- H2O + trans-Hexadec-2-enoyl-[acp] ⇌ (3R)-3-Hydroxypalmitoyl-[acyl-carrier protein] in the intracellular. (3R)-3-Hydroxypalmitoyl-[acyl-carrier-protein] hydro-lyase (EC 2.3.1.85, 2.3.1.86, 4.2.1.59, 4.2.1.61), encoded by LCGT_0519 or LCGT_1581. KEGG R04544.
- H(+) + 3-Oxotetradecanoyl-[acp] + NADPH ⇌ (3R)-3-Hydroxytetradecanoyl-[acyl-carrier protein] + NADP(+) in the intracellular. (3R)-3-Hydroxytetradecanoyl-[acyl-carrier-protein]:NADP+ oxidoreductase (EC 1.1.1.100, 2.3.1.85, 2.3.1.86), encoded by LCGT_0516 or LCGT_0530 or LCGT_1223. KEGG R04566.
- H2O + trans-Tetradec-2-enoyl-[acp] ⇌ (3R)-3-Hydroxytetradecanoyl-[acyl-carrier protein] in the intracellular. (3R)-3-Hydroxypalmitoyl-[acyl-carrier-protein] hydro-lyase (EC 2.3.1.85, 2.3.1.86, 4.2.1.59, 4.2.1.61), encoded by LCGT_0519 or LCGT_1581. KEGG R04568.
- H(+) + 3-Oxododecanoyl-[acp] + NADPH ⇌ (R)-3-Hydroxydodecanoyl-[acp] + NADP(+) in the intracellular. (3R)-3-Hydroxydodecanoyl-[acyl-carrier-protein]:NADP+ oxidoreductase (EC 1.1.1.100, 2.3.1.85, 2.3.1.86), encoded by LCGT_0516 or LCGT_0530 or LCGT_1223. KEGG R04964.
- H2O + trans-Dodec-2-enoyl-[acp] ⇌ (R)-3-Hydroxydodecanoyl-[acp] in the intracellular. (3R)-3-Hydroxybutanoyl-[acyl-carrier-protein] hydro-lyase (EC 2.3.1.85, 2.3.1.86, 4.2.1.58, 4.2.1.59, 4.2.1.60, 4.2.1.61), encoded by LCGT_0519 or LCGT_1581. KEGG R04965.
- H(+) + 3-Oxodecanoyl-[acp] + NADPH ⇌ (3R)-3-Hydroxydecanoyl-[acyl-carrier protein] + NADP(+) in the intracellular. (3R)-3-Hydroxydecanoyl-[acyl-carrier-protein]:NADP+ oxidoreductase (EC 1.1.1.100, 2.3.1.85, 2.3.1.86), encoded by LCGT_0516 or LCGT_0530 or LCGT_1223. KEGG R04534.
- H2O + trans-Dec-2-enoyl-[acp] ⇌ (3R)-3-Hydroxydecanoyl-[acyl-carrier protein] in the intracellular. (3R)-3-Hydroxybutanoyl-[acyl-carrier-protein] hydro-lyase (EC 2.3.1.85, 2.3.1.86, 4.2.1.58, 4.2.1.59, 4.2.1.60, 4.2.1.61), encoded by LCGT_0519 or LCGT_1581. KEGG R04535.
- H(+) + 3-Oxooctanoyl-[acp] + NADPH ⇌ (3R)-3-Hydroxyoctanoyl-[acyl-carrier protein] + NADP(+) in the intracellular. (3R)-3-Hydroxyoctanoyl-[acyl-carrier-protein]:NADP+ oxidoreductase (EC 1.1.1.100, 2.3.1.85, 2.3.1.86), encoded by LCGT_0516 or LCGT_0530 or LCGT_1223. KEGG R04536.
- H2O + trans-Oct-2-enoyl-[acp] ⇌ (3R)-3-Hydroxyoctanoyl-[acyl-carrier protein] in the intracellular. (3R)-3-Hydroxybutanoyl-[acyl-carrier-protein] hydro-lyase (EC 2.3.1.85, 2.3.1.86, 4.2.1.58, 4.2.1.59, 4.2.1.61), encoded by LCGT_0519 or LCGT_1581. KEGG R04537.
- H(+) + 3-Oxohexanoyl-[acp] + NADPH ⇌ (R)-3-Hydroxyhexanoyl-[acp] + NADP(+) in the intracellular. (3R)-3-Hydroxyhexanoyl-[acyl-carrier-protein]:NADP+ oxidoreductase (EC 1.1.1.100, 2.3.1.85, 2.3.1.86), encoded by LCGT_0516 or LCGT_0530 or LCGT_1223. KEGG R04953.
- H2O + trans-Hex-2-enoyl-[acp] ⇌ (R)-3-Hydroxyhexanoyl-[acp] in the intracellular. (3R)-3-Hydroxybutanoyl-[acyl-carrier-protein] hydro-lyase (EC 2.3.1.85, 2.3.1.86, 4.2.1.58, 4.2.1.59), encoded by LCGT_0519 or LCGT_1581. KEGG R04954.
- H(+) + acetoacetyl-[acyl-carrier protein] + NADPH ⇌ NADP(+) + (3R)-3-Hydroxybutanoyl-[acyl-carrier protein] in the intracellular. (3R)-3-Hydroxybutanoyl-[acyl-carrier protein]:NADP+ oxidoreductase (EC 1.1.1.100, 2.3.1.85, 2.3.1.86), encoded by LCGT_0516 or LCGT_0530 or LCGT_1223. KEGG R04533.
- H2O + But-2-enoyl-[acyl-carrier protein] ⇌ (3R)-3-Hydroxybutanoyl-[acyl-carrier protein] in the intracellular. (3R)-3-Hydroxybutanoyl-[acyl-carrier-protein] hydro-lyase (EC 4.2.1.58, 4.2.1.59), encoded by LCGT_0519 or LCGT_1581. KEGG R04428.
- H(+) + trans-Tetradec-2-enoyl-[acp] + NADPH ⇌ NADP(+) + myristoyl-[acyl-carrier protein] in the intracellular. Tetradecanoyl-[acyl-carrier protein]:malonyl-CoA C-acyltransferase(decarboxylating, oxoacyl- and enoyl-reducing and thioester-hydrolysing) (EC 1.3.1.10, 2.3.1.85), encoded by LCGT_1579. KEGG R04967.
- CO(2) + 3-oxopalmitoyl-[acyl-carrier protein] + holo-[acyl-carrier protein] ⇌ carboxyacetyl-[acyl-carrier protein] + myristoyl-[acyl-carrier protein] in the intracellular. Tetradecanoyl-[acyl-carrier protein]:malonyl-[acyl-carrier-protein] C-acyltransferase (decarboxylating) (EC 2.3.1.179, 2.3.1.180, 2.3.1.41, 2.3.1.85, 2.3.1.86), encoded by LCGT_0517. KEGG R04968.
- acetyl-[acyl-carrier protein] + carboxyacetyl-[acyl-carrier protein] ⇌ acetoacetyl-[acyl-carrier protein] + CO(2) + holo-[acyl-carrier protein] in the intracellular. Acyl-[acyl-carrier-protein]:malonyl-[acyl-carrier-protein] C-acyltransferase (decarboxylating) (EC 2.3.1.179, 2.3.1.180, 2.3.1.41, 2.3.1.85, 2.3.1.86), encoded by LCGT_0513 or LCGT_0517. KEGG R04355.
- CoA + acetyl-[acyl-carrier protein] ⇌ acetyl-CoA(4-) + holo-[acyl-carrier protein] in the intracellular. acetyl-CoA:[acyl-carrier-protein] S-acetyltransferase (EC 2.3.1.179, 2.3.1.180, 2.3.1.38, 2.3.1.41, 2.3.1.85, 2.3.1.86), encoded by LCGT_0513. KEGG R01624.
- CO(2) + 3-Oxotetradecanoyl-[acp] + holo-[acyl-carrier protein] ⇌ carboxyacetyl-[acyl-carrier protein] + a dodecanoyl-[acp] in the intracellular. dodecanoyl-[acyl-carrier-protein]:malonyl-[acyl-carrier-protein] C-acyltransferase (decarboxylating) (EC 2.3.1.179, 2.3.1.180, 2.3.1.41, 2.3.1.85, 2.3.1.86), encoded by LCGT_0517. KEGG R04726.
- H(+) + NADH(2-) + trans-Dodec-2-enoyl-[acp] ⇌ a dodecanoyl-[acp] + NAD(+) in the intracellular. Dodecanoyl-[acyl-carrier protein]:malonyl-CoA C-acyltransferase(decarboxylating, oxoacyl- and enoyl-reducing) (EC 1.3.1.9, 2.3.1.86), encoded by LCGT_1579. KEGG R04724.
- H(+) + trans-Dodec-2-enoyl-[acp] + NADPH ⇌ NADP(+) + a dodecanoyl-[acp] in the intracellular. Dodecanoyl-[acyl-carrier protein]: malonyl-CoA C-acyltransferase(decarboxylating, oxoacyl- and enoyl-reducing and thioester-hydrolysing) (EC 1.3.1.10, 2.3.1.85), encoded by LCGT_1579. KEGG R04725.
- H2O + a dodecanoyl-[acp] ⇌ H(+) + laurate + holo-[acyl-carrier protein] in the intracellular. Dodecanoyl-[acyl-carrier-protein] hydrolase (EC 3.1.2.14, 3.1.2.21), no gene assigned. KEGG R04014.
- CO(2) + 3-Oxododecanoyl-[acp] + holo-[acyl-carrier protein] ⇌ decanoyl-[acyl-carrier protein] + carboxyacetyl-[acyl-carrier protein] in the intracellular. Decanoyl-[acyl-carrier protein]:malonyl-[acyl-carrier-protein] C-acyltransferase (decarboxylating) (EC 2.3.1.179, 2.3.1.180, 2.3.1.41, 2.3.1.85, 2.3.1.86), encoded by LCGT_0517. KEGG R04963.
- H(+) + NADH(2-) + trans-Dec-2-enoyl-[acp] ⇌ decanoyl-[acyl-carrier protein] + NAD(+) in the intracellular. Decanoyl-[acyl-carrier protein]:malonyl-CoA C-acyltransferase(decarboxylating, oxoacyl- and enoyl-reducing) (EC 1.3.1.9, 2.3.1.86), encoded by LCGT_1579. KEGG R04961.
- H(+) + trans-Dec-2-enoyl-[acp] + NADPH ⇌ decanoyl-[acyl-carrier protein] + NADP(+) in the intracellular. Decanoyl-[acyl-carrier protein]:malonyl-CoA C-acyltransferase(decarboxylating, oxoacyl- and enoyl-reducing and thioester-hydrolysing) (EC 1.3.1.10, 2.3.1.85), encoded by LCGT_1579. KEGG R04962.
- H(+) + trans-Oct-2-enoyl-[acp] + NADPH ⇌ NADP(+) + octanoyl-[acyl-carrier protein] in the intracellular. Octanoyl-[acyl-carrier protein]:malonyl-CoA C-acyltransferase(decarboxylating, oxoacyl- and enoyl-reducing and thioester-hydrolysing) (EC 1.3.1.10, 2.3.1.85), encoded by LCGT_1579. KEGG R04959.
- H(+) + trans-Hex-2-enoyl-[acp] + NADPH ⇌ Hexanoyl-[acp] + NADP(+) in the intracellular. Hexanoyl-[acyl-carrier protein]:oxoacyl- and enoyl-reducing and thioester-hydrolysing) (EC 1.3.1.10, 2.3.1.85), encoded by LCGT_1579. KEGG R04956.
- CO(2) + 3-Oxooctanoyl-[acp] + holo-[acyl-carrier protein] ⇌ carboxyacetyl-[acyl-carrier protein] + Hexanoyl-[acp] in the intracellular. hexanoyl-[acyl-carrier protein]:malonyl-[acyl-carrier-protein] C-acyltransferase (decarboxylating) (EC 2.3.1.179, 2.3.1.180, 2.3.1.41, 2.3.1.85, 2.3.1.86), encoded by LCGT_0517. KEGG R04957.
- H(+) + NADH(2-) + trans-Hex-2-enoyl-[acp] ⇌ Hexanoyl-[acp] + NAD(+) in the intracellular. Hexanoyl-[acyl-carrier protein]:malonyl-CoA C-acyltransferase(decarboxylating, oxoacyl- and enoyl-reducing) (EC 1.3.1.9, 2.3.1.86), encoded by LCGT_1579. KEGG R04955.
- H(+) + NADH(2-) + trans-Tetradec-2-enoyl-[acp] ⇌ myristoyl-[acyl-carrier protein] + NAD(+) in the intracellular. Tetradecanoyl-[acyl-carrier protein]:malonyl-CoA C-acyltransferase(decarboxylating, oxoacyl- and enoyl-reducing) (EC 1.3.1.9, 2.3.1.86), encoded by LCGT_1579. KEGG R04966.
- H(+) + NADH(2-) + trans-Oct-2-enoyl-[acp] ⇌ NAD(+) + octanoyl-[acyl-carrier protein] in the intracellular. Octanoyl-[acyl-carrier protein]:malonyl-CoA C-acyltransferase(decarboxylating, oxoacyl- and enoyl-reducing) (EC 1.3.1.9, 2.3.1.86), encoded by LCGT_1579. KEGG R04958.
- H(+) + NADH(2-) + But-2-enoyl-[acyl-carrier protein] ⇌ Butyryl-[acp] + NAD(+) in the intracellular. Butyryl-[acyl-carrier protein]:malonyl-CoA C-acyltransferase(decarboxylating, oxoacyl- and enoyl-reducing) (EC 1.3.1.9, 2.3.1.86), encoded by LCGT_1579. KEGG R04429.
- CO(2) + 3-Oxohexanoyl-[acp] + holo-[acyl-carrier protein] ⇌ carboxyacetyl-[acyl-carrier protein] + Butyryl-[acp] in the intracellular. butyryl-[acyl-carrier protein]:malonyl-[acyl-carrier-protein] C-acyltransferase (decarboxylating) (EC 2.3.1.179, 2.3.1.180, 2.3.1.41, 2.3.1.85, 2.3.1.86), encoded by LCGT_0517. KEGG R04952.
- H(+) + But-2-enoyl-[acyl-carrier protein] + NADPH ⇌ Butyryl-[acp] + NADP(+) in the intracellular. Butyryl-[acyl-carrier protein]:malonyl-CoA C-acyltransferase(decarboxylating, oxoacyl- and enoyl-reducing and thioester-hydrolysing) (EC 1.3.1.10), encoded by LCGT_1579. KEGG R04430.
- CO(2) + 3-Oxodecanoyl-[acp] + holo-[acyl-carrier protein] ⇌ carboxyacetyl-[acyl-carrier protein] + octanoyl-[acyl-carrier protein] in the intracellular. Octanoyl-[acyl-carrier protein]:malonyl-[acyl-carrier-protein] C-acyltransferase (decarboxylating) (EC 2.3.1.179, 2.3.1.180, 2.3.1.41, 2.3.1.85, 2.3.1.86), encoded by LCGT_0517. KEGG R04960.
- CoA + carboxyacetyl-[acyl-carrier protein] ⇌ malonyl-CoA(5-) + holo-[acyl-carrier protein] in the intracellular. Malonyl-CoA:[acyl-carrier-protein] S-malonyltransferase (EC 2.3.1.0, 2.3.1.39, 2.3.1.85, 2.3.1.86), encoded by LCGT_0515. KEGG R01626.
- H(+) + malonyl-CoA(5-) + ADP + phosphate ⇌ acetyl-CoA(4-) + ATP + bicarbonate in the intracellular. Acetyl-CoA:carbon-dioxide ligase (ADP-forming) (EC 6.4.1.2), encoded by LCGT_0518 or LCGT_0520 or LCGT_0522 or LCGT_0523. KEGG R00742.
- diphosphate(3-) + AMP + palmitoyl-CoA ⇌ palmitate + CoA + ATP in the intracellular. Palmitate:CoA ligase (AMP-forming) (EC 6.2.1.12, 6.2.1.3), encoded by MetaCyc_GH14_714_MONOMER. KEGG R01280.

Genes: LCGT_1579, LCGT_0519, LCGT_1581, LCGT_0517, LCGT_0516, LCGT_0530, LCGT_1223, LCGT_0513, LCGT_0515, LCGT_0518, LCGT_0520, LCGT_0522, LCGT_0523, MetaCyc_GH14_714_MONOMER

Subsystem: Fatty acid biosynthesis